Pathway: Metabolic pathways - Streptomyces spinosirectus (part 4 of 10)
KEGG pathway sspn01100
Organism: Streptomyces spinosirectus (Prokaryotes > Bacteria > Actinomycetota > Streptomyces)
Genes are placed on KEGG's reference pathway by orthology. The organism may not use every step.

[Methionine biosynthesis, aspartate => homoserine => methionine (module M00017, partly present)]
1) L-Aspartate <=> 4-Phospho-L-aspartate. Reaction R00480 (LXH13_19530), as in step 1 of module M00016.
2) 4-Phospho-L-aspartate <=> L-Aspartate 4-semialdehyde. Reaction R02291 (LXH13_14770, LXH13_19525), as in step 2 of module M00016.
3) L-Aspartate 4-semialdehyde <=> L-Homoserine. Reaction R01773 (LXH13_27040), as in step 3 of module M00018. Alternatively: Reaction R01775 (LXH13_27040), as in step 3 of module M00018.
4) L-Homoserine <=> O-Succinyl-L-homoserine. Reaction R01777. No gene is listed for this step.
5) O-Succinyl-L-homoserine <=> L-Cystathionine. O-Succinyl-L-homoserine + L-Cysteine <=> L-Cystathionine + Succinate (R03260, EC 2.5.1.48). Catalysed by cystathionine gamma-synthase: LXH13_16050.
6) From the product of step 3: L-Homoserine <=> O-Phospho-L-homoserine. Reaction R01771 (thrB), as in step 4 of module M00018.
7) O-Phospho-L-homoserine <=> L-Cystathionine. Reaction R13363. No gene is listed for this step.
8) L-Cystathionine <=> L-Homocysteine. L-Cystathionine + H2O <=> L-Homocysteine + Ammonia + Pyruvate (R01286, EC 4.4.1.13). Catalysed by cysteine-S-conjugate beta-lyase: LXH13_36320.
9) L-Homocysteine <=> L-Methionine. 5-Methyltetrahydrofolate + L-Homocysteine <=> Tetrahydrofolate + L-Methionine (R00946, EC 2.1.1.13). Catalysed by 5-methyltetrahydrofolate--homocysteine methyltransferase: metH (LXH13_08285). Alternatively: 5-Methyltetrahydropteroyltri-L-glutamate + L-Homocysteine <=> Tetrahydropteroyltri-L-glutamate + L-Methionine (R04405, EC 2.1.1.14). Catalysed by 5-methyltetrahydropteroyltriglutamate--homocysteine methyltransferase: metE (LXH13_34230).

[Lysine degradation, bacteria, L-lysine => glutarate => succinate/acetyl-CoA (module M00957, partly present)]
1) L-Lysine <=> 5-Aminopentanamide. L-Lysine + Oxygen <=> 5-Aminopentanamide + CO2 + H2O (R00449, EC 1.13.12.2). Catalysed by lysine 2-monooxygenase: LXH13_07210.
2) 5-Aminopentanamide <=> 5-Aminopentanoate. 5-Aminopentanamide + H2O <=> 5-Aminopentanoate + Ammonia (R02273, EC 3.5.1.30). Catalysed by 5-aminopentanamidase: LXH13_07215.
3) 5-Aminopentanoate <=> 5-Oxopentanoate. 5-Aminopentanoate + 2-Oxoglutarate <=> 5-Oxopentanoate + L-Glutamate (R02274, EC 2.6.1.48). Catalysed by 4-aminobutyrate aminotransferase / (S)-3-amino-2-methylpropionate transaminase / 5-aminovalerate transaminase: gabT.
4) 5-Oxopentanoate <=> Glutarate. 5-Oxopentanoate + NAD+ + H2O <=> Glutarate + NADH + H+ (R02401, EC 1.2.1.20). Catalysed by succinate-semialdehyde dehydrogenase / glutarate-semialdehyde dehydrogenase: LXH13_01950, LXH13_05445, LXH13_17005, LXH13_34100.
5) Glutarate + 2-Oxoglutarate <=> (S)-2-Hydroxyglutarate + Succinate. Reaction R12216. No gene is listed for this step.
6) (S)-2-Hydroxyglutarate <=> 2-Oxoglutarate. (S)-2-Hydroxyglutarate + Quinone <=> 2-Oxoglutarate + Hydroquinone (R12217, EC 1.1.5.13). Catalysed by (S)-2-hydroxyglutarate dehydrogenase: lhgO (LXH13_21840).
7) From the product of step 4: Glutarate <=> Glutaryl-CoA. Reaction R13035. No gene is listed for this step.
8) Glutaryl-CoA <=> Crotonoyl-CoA. Glutaryl-CoA + Electron-transferring flavoprotein <=> Crotonoyl-CoA + Reduced electron-transferring flavoprotein + CO2 (R02488, EC 1.3.8.6). Catalysed by glutaryl-CoA dehydrogenase: LXH13_08930.
9) Crotonoyl-CoA <=> (S)-3-Hydroxybutanoyl-CoA. Reaction R03026 (LXH13_27565, LXH13_33205), as in step 26 of module M00087.
10) (S)-3-Hydroxybutanoyl-CoA <=> Acetoacetyl-CoA. Reaction R01975 (LXH13_33205), as in step 27 of module M00087.
11) Acetoacetyl-CoA <=> Acetyl-CoA. Reaction R00238 (LXH13_02955, LXH13_10630, LXH13_12625, LXH13_24290, LXH13_27285, LXH13_33200, LXH13_06500, LXH13_12465, LXH13_30170), as in step 28 of module M00087.

[Leucine degradation, leucine => acetoacetate + acetyl-CoA (module M00036, partly present)]
1) L-Leucine <=> 4-Methyl-2-oxopentanoate. L-Leucine + 2-Oxoglutarate <=> 4-Methyl-2-oxopentanoate + L-Glutamate (R01090, EC 2.6.1.42). Catalysed by branched-chain amino acid aminotransferase: LXH13_07650, LXH13_27965.
2) 4-Methyl-2-oxopentanoate + Enzyme N6-(lipoyl)lysine => [Dihydrolipoyllysine-residue (2-methylpropanoyl)transferase] S-(3-methylbutanoyl)dihydrolipoyllysine. 4-Methyl-2-oxopentanoate + Thiamin diphosphate <=> 3-Methyl-1-hydroxybutyl-ThPP + CO2 (R07601, EC 1.2.4.4). Catalysed by 2-oxoisovalerate dehydrogenase E1 component subunit alpha: pdhA (LXH13_20270), pdhA (LXH13_20330); 2-oxoisovalerate dehydrogenase E1 component subunit beta: LXH13_20265, LXH13_20325; 2-oxoisovalerate dehydrogenase E1 component: LXH13_12080, LXH13_37960. Then: 3-Methyl-1-hydroxybutyl-ThPP + Enzyme N6-(lipoyl)lysine <=> [Dihydrolipoyllysine-residue (2-methylpropanoyl)transferase] S-(3-methylbutanoyl)dihydrolipoyllysine + Thiamin diphosphate (R07602, EC 1.2.4.4). Catalysed by 2-oxoisovalerate dehydrogenase E1 component subunit alpha: pdhA; 2-oxoisovalerate dehydrogenase E1 component subunit beta: LXH13_20265, LXH13_20325; 2-oxoisovalerate dehydrogenase E1 component: LXH13_12080, LXH13_37960.
3) [Dihydrolipoyllysine-residue (2-methylpropanoyl)transferase] S-(3-methylbutanoyl)dihydrolipoyllysine <=> 3-Methylbutanoyl-CoA + Enzyme N6-(dihydrolipoyl)lysine. 3-Methylbutanoyl-CoA + Enzyme N6-(dihydrolipoyl)lysine <=> CoA + [Dihydrolipoyllysine-residue (2-methylpropanoyl)transferase] S-(3-methylbutanoyl)dihydrolipoyllysine (R04097, EC 2.3.1.168). Catalysed by 2-oxoisovalerate dehydrogenase E2 component (dihydrolipoyl transacylase): LXH13_20260, LXH13_20320.
4) Enzyme N6-(dihydrolipoyl)lysine <=> Enzyme N6-(lipoyl)lysine. Reaction R07618 (lpdA), as in step 6 of module M00009.
5) From the product of step 3: 3-Methylbutanoyl-CoA <=> 3-Methylcrotonyl-CoA. 3-Methylbutanoyl-CoA + FAD <=> 3-Methylcrotonyl-CoA + FADH2 (R04095, EC 1.3.8.7). Catalysed by acyl-CoA dehydrogenase: LXH13_03475, LXH13_03480, LXH13_08610, LXH13_30010.
6) 3-Methylcrotonyl-CoA <=> 3-Methylglutaconyl-CoA. ATP + 3-Methylcrotonyl-CoA + HCO3- <=> ADP + Orthophosphate + 3-Methylglutaconyl-CoA (R04138, EC 6.4.1.4). Catalysed by 3-methylcrotonyl-CoA carboxylase alpha subunit: LXH13_15475; 3-methylcrotonyl-CoA carboxylase beta subunit: LXH13_15470.
7) 3-Methylglutaconyl-CoA <=> (S)-3-Hydroxy-3-methylglutaryl-CoA. Reaction R02085. No gene is listed for this step.
8) (S)-3-Hydroxy-3-methylglutaryl-CoA <=> Acetoacetate. (S)-3-Hydroxy-3-methylglutaryl-CoA <=> Acetyl-CoA + Acetoacetate (R01360, EC 4.1.3.4). Catalysed by hydroxymethylglutaryl-CoA lyase: LXH13_15480, LXH13_34925.

[Phenylacetate degradation, phenylaxetate => acetyl-CoA/succinyl-CoA (module M00878, partly present)]
1) Phenylacetic acid <=> Phenylacetyl-CoA. ATP + Phenylacetic acid + CoA <=> AMP + Diphosphate + Phenylacetyl-CoA (R02539, EC 6.2.1.30). Catalysed by phenylacetate-CoA ligase: paaF (LXH13_02990).
2) Phenylacetyl-CoA <=> 2-(1,2-Epoxy-1,2-dihydrophenyl)acetyl-CoA. Phenylacetyl-CoA + Oxygen + NADPH + H+ <=> 2-(1,2-Epoxy-1,2-dihydrophenyl)acetyl-CoA + H2O + NADP+ (R09838, EC 1.14.13.149). Catalysed by ring-1,2-phenylacetyl-CoA epoxidase subunit PaaA: paaA (LXH13_37000); ring-1,2-phenylacetyl-CoA epoxidase subunit PaaB: paaB (LXH13_37005); ring-1,2-phenylacetyl-CoA epoxidase subunit PaaC: paaC (LXH13_37010); ring-1,2-phenylacetyl-CoA epoxidase subunit PaaD: paaJ (LXH13_37015); ring-1,2-phenylacetyl-CoA epoxidase subunit PaaE: paaK (LXH13_37020).
3) 2-(1,2-Epoxy-1,2-dihydrophenyl)acetyl-CoA <=> 2-Oxepin-2(3H)-ylideneacetyl-CoA (R09837, EC 5.3.3.18). Catalysed by 2-(1,2-epoxy-1,2-dihydrophenyl)acetyl-CoA isomerase: LXH13_00325, LXH13_23200, LXH13_26135.
4) 2-Oxepin-2(3H)-ylideneacetyl-CoA <=> 3-Oxo-5,6-dehydrosuberyl-CoA semialdehyde. Reaction R09836. No gene is listed for this step.
5) 3-Oxo-5,6-dehydrosuberyl-CoA semialdehyde <=> 3-Oxo-5,6-dehydrosuberyl-CoA. Reaction R09820. No gene is listed for this step.
6) 3-Oxo-5,6-dehydrosuberyl-CoA <=> 5-Carboxy-2-pentenoyl-CoA. 3-Oxo-5,6-dehydrosuberyl-CoA + CoA <=> 5-Carboxy-2-pentenoyl-CoA + Acetyl-CoA (R09839, EC 2.3.1.223). Catalysed by 2-(1,2-epoxy-1,2-dihydrophenyl)acetyl-CoA isomerase: LXH13_00325, LXH13_23200, LXH13_26135.
7) 5-Carboxy-2-pentenoyl-CoA <=> (3S)-3-Hydroxyadipyl-CoA. 5-Carboxy-2-pentenoyl-CoA + H2O <=> (3S)-3-Hydroxyadipyl-CoA (R06942, EC 4.2.1.17). Catalysed by enoyl-CoA hydratase: LXH13_27565; 3-hydroxyacyl-CoA dehydrogenase / enoyl-CoA hydratase / 3-hydroxybutyryl-CoA epimerase: LXH13_33205.
8) (3S)-3-Hydroxyadipyl-CoA <=> 3-Oxoadipyl-CoA. (3S)-3-Hydroxyadipyl-CoA + NAD+ <=> 3-Oxoadipyl-CoA + NADH + H+ (R06941, EC 1.1.1.157, 1.1.1.35). Catalysed by 3-hydroxybutyryl-CoA dehydrogenase: LXH13_03470, LXH13_07940, LXH13_20345, LXH13_27215, LXH13_31710; 3-hydroxyacyl-CoA dehydrogenase / enoyl-CoA hydratase / 3-hydroxybutyryl-CoA epimerase: LXH13_33205.
9) 3-Oxoadipyl-CoA <=> Succinyl-CoA. Succinyl-CoA + Acetyl-CoA <=> CoA + 3-Oxoadipyl-CoA (R00829, EC 2.3.1.16). Catalysed by acetyl-CoA acyltransferase: LXH13_06500, LXH13_12465, LXH13_30170.

[Shikimate pathway, phosphoenolpyruvate + erythrose-4P => chorismate (module M00022, partly present)]
1) Phosphoenolpyruvate + D-Erythrose 4-phosphate <=> 2-Dehydro-3-deoxy-D-arabino-heptonate 7-phosphate. Phosphoenolpyruvate + D-Erythrose 4-phosphate + H2O <=> 2-Dehydro-3-deoxy-D-arabino-heptonate 7-phosphate + Orthophosphate (R01826, EC 2.5.1.54). Catalysed by 3-deoxy-7-phosphoheptulonate synthase: LXH13_11145, LXH13_25775.
2) 2-Dehydro-3-deoxy-D-arabino-heptonate 7-phosphate <=> 3-Dehydroquinate. 2-Dehydro-3-deoxy-D-arabino-heptonate 7-phosphate <=> 3-Dehydroquinate + Orthophosphate (R03083, EC 4.2.3.4). Catalysed by 3-dehydroquinate synthase: aroB (LXH13_07370).
3) 3-Dehydroquinate <=> 3-Dehydroshikimate. 3-Dehydroquinate <=> 3-Dehydroshikimate + H2O (R03084, EC 4.2.1.10). Catalysed by 3-dehydroquinate dehydratase II: aroQ (LXH13_10190).
4) 3-Dehydroshikimate <=> Shikimate. Reaction R02413. No gene is listed for this step.
5) Shikimate <=> Shikimate 3-phosphate. ATP + Shikimate <=> ADP + Shikimate 3-phosphate (R02412, EC 2.7.1.71). Catalysed by shikimate kinase: LXH13_07375.
6) Shikimate 3-phosphate <=> 5-O-(1-Carboxyvinyl)-3-phosphoshikimate. Phosphoenolpyruvate + Shikimate 3-phosphate <=> Orthophosphate + 5-O-(1-Carboxyvinyl)-3-phosphoshikimate (R03460, EC 2.5.1.19). Catalysed by 3-phosphoshikimate 1-carboxyvinyltransferase: aroA (LXH13_15350), aroA (LXH13_26525).
7) 5-O-(1-Carboxyvinyl)-3-phosphoshikimate <=> Chorismate. 5-O-(1-Carboxyvinyl)-3-phosphoshikimate <=> Chorismate + Orthophosphate (R01714, EC 4.2.3.5). Catalysed by chorismate synthase: aroC (LXH13_07380).

[Tryptophan biosynthesis, chorismate => tryptophan (module M00023, partly present)]
1) Chorismate <=> Anthranilate. Chorismate + Ammonia <=> Anthranilate + Pyruvate + H2O (R00985, EC 4.1.3.27). Catalysed by anthranilate synthase component I: LXH13_10760. Alternatively: Chorismate + L-Glutamine <=> Anthranilate + Pyruvate + L-Glutamate (R00986, EC 4.1.3.27). Catalysed by anthranilate synthase component I: LXH13_10760.
2) Anthranilate <=> N-(5-Phospho-D-ribosyl)anthranilate. N-(5-Phospho-D-ribosyl)anthranilate + Diphosphate <=> Anthranilate + 5-Phospho-alpha-D-ribose 1-diphosphate (R01073, EC 2.4.2.18). Catalysed by anthranilate phosphoribosyltransferase: trpD (LXH13_11270).
3) N-(5-Phospho-D-ribosyl)anthranilate <=> 1-(2-Carboxyphenylamino)-1-deoxy-D-ribulose 5-phosphate (R03509, EC 5.3.1.24). Catalysed by phosphoribosyl isomerase A: priA.
4) 1-(2-Carboxyphenylamino)-1-deoxy-D-ribulose 5-phosphate <=> Indoleglycerol phosphate. 1-(2-Carboxyphenylamino)-1-deoxy-D-ribulose 5-phosphate <=> Indoleglycerol phosphate + CO2 + H2O (R03508, EC 4.1.1.48). Catalysed by indole-3-glycerol phosphate synthase: trpC (LXH13_10740).
5) Indoleglycerol phosphate <=> L-Tryptophan. L-Serine + Indoleglycerol phosphate <=> L-Tryptophan + D-Glyceraldehyde 3-phosphate + H2O (R02722, EC 4.2.1.20). Catalysed by tryptophan synthase alpha chain: trpA (LXH13_10725); tryptophan synthase beta chain: trpB (LXH13_10730).

[Riboflavin biosynthesis, plants and bacteria, GTP => riboflavin/FMN/FAD (module M00125, partly present)]
1) GTP <=> 2,5-Diamino-6-(5-phospho-D-ribosylamino)pyrimidin-4(3H)-one. GTP + 4 H2O <=> Formate + 2,5-Diamino-6-(5-phospho-D-ribosylamino)pyrimidin-4(3H)-one + 2 Orthophosphate (R00425, EC 3.5.4.25). Catalysed by GTP cyclohydrolase II: LXH13_21805; 3,4-dihydroxy 2-butanone 4-phosphate synthase / GTP cyclohydrolase II: LXH13_07150, ribA (LXH13_32540).
2) 2,5-Diamino-6-(5-phospho-D-ribosylamino)pyrimidin-4(3H)-one <=> 5-Amino-6-(5'-phosphoribosylamino)uracil. Reaction R03459. No gene is listed for this step.
3) 5-Amino-6-(5'-phosphoribosylamino)uracil <=> 5-Amino-6-(5'-phospho-D-ribitylamino)uracil. Reaction R03458. No gene is listed for this step.
4) 5-Amino-6-(5'-phospho-D-ribitylamino)uracil <=> 5-Amino-6-(1-D-ribitylamino)uracil. Reaction R07280. No gene is listed for this step.
5) New starting compound: D-Ribulose 5-phosphate <=> L-3,4-Dihydroxybutan-2-one 4-phosphate. D-Ribulose 5-phosphate <=> L-3,4-Dihydroxybutan-2-one 4-phosphate + Formate (R07281, EC 4.1.99.12). Catalysed by 3,4-dihydroxy 2-butanone 4-phosphate synthase / GTP cyclohydrolase II: LXH13_07150, ribA.
6) 5-Amino-6-(1-D-ribitylamino)uracil + L-3,4-Dihydroxybutan-2-one 4-phosphate <=> 6,7-Dimethyl-8-(D-ribityl)lumazine. 5-Amino-6-(1-D-ribitylamino)uracil + L-3,4-Dihydroxybutan-2-one 4-phosphate <=> 6,7-Dimethyl-8-(D-ribityl)lumazine + 2 H2O + Orthophosphate (R04457, EC 2.5.1.78). Catalysed by 6,7-dimethyl-8-ribityllumazine synthase: ribH (LXH13_07145).
7) 6,7-Dimethyl-8-(D-ribityl)lumazine <=> Riboflavin. 2 6,7-Dimethyl-8-(D-ribityl)lumazine <=> Riboflavin + 5-Amino-6-(1-D-ribitylamino)uracil (R00066, EC 2.5.1.9). Catalysed by riboflavin synthase: LXH13_07160.
8) Riboflavin <=> FMN. ATP + Riboflavin <=> ADP + FMN (R00549, EC 2.7.1.26). Catalysed by riboflavin kinase / FMN adenylyltransferase: LXH13_28900.
9) FMN <=> FAD. ATP + FMN <=> Diphosphate + FAD (R00161, EC 2.7.7.2). Catalysed by riboflavin kinase / FMN adenylyltransferase: LXH13_28900.

[De novo pyrimidine biosynthesis, glutamine (+ PRPP) => UMP (module M00051, partly present)]
1) L-Glutamine <=> Carbamoyl phosphate. Reaction R00575 (carB, carA), as in step 2 of module M00978.
2) Carbamoyl phosphate <=> N-Carbamoyl-L-aspartate. Carbamoyl phosphate + L-Aspartate <=> Orthophosphate + N-Carbamoyl-L-aspartate (R01397, EC 2.1.3.2). Catalysed by aspartate carbamoyltransferase catalytic subunit: LXH13_07335.
3) N-Carbamoyl-L-aspartate <=> (S)-Dihydroorotate. (S)-Dihydroorotate + H2O <=> N-Carbamoyl-L-aspartate (R01993, EC 3.5.2.3). Catalysed by dihydroorotase: LXH13_07330.
4) (S)-Dihydroorotate <=> Orotate. (S)-Dihydroorotate + Quinone <=> Orotate + Hydroquinone (R01868, EC 1.3.5.2). Catalysed by dihydroorotate dehydrogenase: LXH13_07310.
5) Orotate + 5-Phospho-alpha-D-ribose 1-diphosphate <=> Orotidine 5'-phosphate. Orotidine 5'-phosphate + Diphosphate <=> Orotate + 5-Phospho-alpha-D-ribose 1-diphosphate (R01870, EC 2.4.2.10). Catalysed by orotate phosphoribosyltransferase: pyrE (LXH13_19725).
6) Orotidine 5'-phosphate <=> UMP. Orotidine 5'-phosphate <=> UMP + CO2 (R00965, EC 4.1.1.23). Catalysed by orotidine-5'-phosphate decarboxylase: pyrF (LXH13_07305).

[F420 biosynthesis, archaea (module M00378, partly present)]
1) 5-Amino-6-(1-D-ribitylamino)uracil <=> 5-Amino-5-(4-hydroxybenzyl)-6-(D-ribitylimino)-5,6-dihydrouracil. 5-Amino-6-(1-D-ribitylamino)uracil + L-Tyrosine + S-Adenosyl-L-methionine <=> 5-Amino-5-(4-hydroxybenzyl)-6-(D-ribitylimino)-5,6-dihydrouracil + Iminoglycine + L-Methionine + 5'-Deoxyadenosine (R12161, EC 2.5.1.147). Catalysed by FO synthase: LXH13_23380.
2) 5-Amino-5-(4-hydroxybenzyl)-6-(D-ribitylimino)-5,6-dihydrouracil <=> 7,8-Didemethyl-8-hydroxy-5-deazariboflavin. 5-Amino-5-(4-hydroxybenzyl)-6-(D-ribitylimino)-5,6-dihydrouracil + S-Adenosyl-L-methionine <=> 7,8-Didemethyl-8-hydroxy-5-deazariboflavin + Ammonia + L-Methionine + 5'-Deoxyadenosine (R12162, EC 4.3.1.32). Catalysed by FO synthase: LXH13_23380.
3) New starting compound: (2S)-2-Phospholactate <=> (2S)-Lactyl-2-diphospho-5'-guanosine. (2S)-2-Phospholactate + GTP <=> (2S)-Lactyl-2-diphospho-5'-guanosine + Diphosphate (R09397, EC 2.7.7.68). Catalysed by 2-phospho-L-lactate/phosphoenolpyruvate guanylyltransferase: cofC (LXH13_28205).
4) (2S)-Lactyl-2-diphospho-5'-guanosine + 7,8-Didemethyl-8-hydroxy-5-deazariboflavin <=> Coenzyme F420-0. 7,8-Didemethyl-8-hydroxy-5-deazariboflavin + (2S)-Lactyl-2-diphospho-5'-guanosine <=> Coenzyme F420-0 + GMP (R09398, EC 2.7.8.28). Catalysed by LPPG:FO 2-phospho-L-lactate transferase: cofD (LXH13_24565).
5) Coenzyme F420-0 <=> Coenzyme F420-1. Coenzyme F420-0 + GTP + L-Glutamate <=> Coenzyme F420-1 + GDP + Orthophosphate (R09399, EC 6.3.2.31). Catalysed by dehydro coenzyme F420 reductase / coenzyme F420-0:L-glutamate ligase / coenzyme F420-1:gamma-L-glutamate ligase: LXH13_24560.
6) Coenzyme F420-1 <=> Coenzyme F420. Coenzyme F420-1 + GTP + L-Glutamate <=> Coenzyme F420 + GDP + Orthophosphate (R09400, EC 6.3.2.34). Catalysed by dehydro coenzyme F420 reductase / coenzyme F420-0:L-glutamate ligase / coenzyme F420-1:gamma-L-glutamate ligase: LXH13_24560.

[Thiamine biosynthesis, prokaryotes, AIR (+ DXP/glycine) => TMP/TPP (module M00895, partly present)]
1) Sulfur-carrier protein <=> Adenylyl-[sulfur-carrier protein]. Reaction R07459. No gene is listed for this step.
2) Adenylyl-[sulfur-carrier protein] <=> Thiocarboxy-[sulfur-carrier protein]. Reaction R07461. No gene is listed for this step.
3) New starting compound: Glycine <=> Iminoglycine. Glycine + Oxygen <=> Iminoglycine + Hydrogen peroxide (R07463, EC 1.4.3.19). Catalysed by glycine oxidase: thiO (LXH13_11100).
4) 1-Deoxy-D-xylulose 5-phosphate + Iminoglycine + Thiocarboxy-[sulfur-carrier protein] <=> 2-[(2R,5Z)-2-Carboxy-4-methylthiazol-5(2H)-ylidene]ethyl phosphate. 1-Deoxy-D-xylulose 5-phosphate + Iminoglycine + Thiocarboxy-[sulfur-carrier protein] <=> 2-[(2R,5Z)-2-Carboxy-4-methylthiazol-5(2H)-ylidene]ethyl phosphate + Sulfur-carrier protein + 2 H2O (R10247, EC 2.8.1.10). Catalysed by thiazole synthase: LXH13_11110.
5) 2-[(2R,5Z)-2-Carboxy-4-methylthiazol-5(2H)-ylidene]ethyl phosphate <=> 2-(2-Carboxy-4-methylthiazol-5-yl)ethyl phosphate. Reaction R09977. No gene is listed for this step.
6) New starting compound: Aminoimidazole ribotide <=> 4-Amino-2-methyl-5-(phosphooxymethyl)pyrimidine. Aminoimidazole ribotide + S-Adenosyl-L-methionine <=> 4-Amino-2-methyl-5-(phosphooxymethyl)pyrimidine + 5'-Deoxyadenosine + L-Methionine + Formate + CO (R03472, EC 4.1.99.17). Catalysed by phosphomethylpyrimidine synthase: thiC (LXH13_20810).
7) 4-Amino-2-methyl-5-(phosphooxymethyl)pyrimidine <=> 4-Amino-5-hydroxymethyl-2-methylpyrimidine diphosphate. ATP + 4-Amino-2-methyl-5-(phosphooxymethyl)pyrimidine <=> ADP + 4-Amino-5-hydroxymethyl-2-methylpyrimidine diphosphate (R04509, EC 2.7.4.7). Catalysed by hydroxymethylpyrimidine/phosphomethylpyrimidine kinase: thiD (LXH13_28240).
8) 4-Amino-5-hydroxymethyl-2-methylpyrimidine diphosphate + 2-(2-Carboxy-4-methylthiazol-5-yl)ethyl phosphate <=> Thiamin monophosphate. 4-Amino-5-hydroxymethyl-2-methylpyrimidine diphosphate + 2-(2-Carboxy-4-methylthiazol-5-yl)ethyl phosphate <=> Thiamin monophosphate + Diphosphate + CO2 (R10712, EC 2.5.1.3). Catalysed by thiamine-phosphate pyrophosphorylase: thiE (LXH13_11085).
9) Thiamin monophosphate <=> Thiamin diphosphate. ATP + Thiamin monophosphate <=> ADP + Thiamin diphosphate (R00617, EC 2.7.4.16). Catalysed by thiamine-monophosphate kinase: LXH13_28235.

[Trehalose biosynthesis, D-glucose-1P => trehalose (module M00565, partly present)]
1) D-Glucose 1-phosphate <=> ADP-glucose. ATP + D-Glucose 1-phosphate <=> Diphosphate + ADP-glucose (R00948, EC 2.7.7.27). Catalysed by glucose-1-phosphate adenylyltransferase: glgC (LXH13_34270).
2) ADP-glucose <=> Amylose. Reaction R02421. No gene is listed for this step.
3) Amylose <=> Starch (R02110, EC 2.4.1.18). Catalysed by 1,4-alpha-glucan branching enzyme: glgB (LXH13_02140), glgB (LXH13_27445).
4) Starch <=> Maltodextrin. Starch + n H2O <=> (n+1) Maltodextrin (R11261, EC 3.2.1.68). Catalysed by isoamylase: glgX (LXH13_02110), glgX (LXH13_27550), glgX (LXH13_30705).
5) Maltodextrin <=> 1-alpha-D-[(1->4)-alpha-D-Glucosyl](n-1)-alpha-D-glucopyranoside (R01824, EC 5.4.99.15). Catalysed by (1->4)-alpha-D-glucan 1-alpha-D-glucosylmutase: treY (LXH13_30700).
6) 1-alpha-D-[(1->4)-alpha-D-Glucosyl](n-1)-alpha-D-glucopyranoside <=> alpha,alpha-Trehalose. 1-alpha-D-[(1->4)-alpha-D-Glucosyl](n-1)-alpha-D-glucopyranoside + H2O <=> alpha,alpha-Trehalose + Maltodextrin (R11256, EC 3.2.1.141). Catalysed by maltooligosyltrehalose trehalohydrolase: treZ (LXH13_30665).

[Betaine degradation, bacteria, betaine => pyruvate (module M00975, partly present)]
1) Betaine <=> N,N-Dimethylglycine. Reaction R13016. No gene is listed for this step.
2) N,N-Dimethylglycine <=> Sarcosine. N,N-Dimethylglycine + Tetrahydrofolate + Oxygen <=> Sarcosine + 5,10-Methylenetetrahydrofolate + Hydrogen peroxide (R01564, EC 1.5.3.10). Catalysed by dimethylglycine oxidase: LXH13_05225.
3) Sarcosine <=> Glycine. Sarcosine + H2O + Oxygen <=> Glycine + Formaldehyde + Hydrogen peroxide (R00610, EC 1.5.3.1). Catalysed by sarcosine oxidase, subunit alpha: LXH13_05205; sarcosine oxidase, subunit beta: LXH13_05210; sarcosine oxidase, subunit gamma: LXH13_05200. Alternatively: Sarcosine + Tetrahydrofolate + Oxygen <=> Glycine + 5,10-Methylenetetrahydrofolate + Hydrogen peroxide (R12967, EC 1.5.3.24). Catalysed by sarcosine oxidase, subunit alpha: LXH13_05205; sarcosine oxidase, subunit beta: LXH13_05210; sarcosine oxidase, subunit gamma: LXH13_05200.
4) Glycine <=> L-Serine. 5,10-Methylenetetrahydrofolate + Glycine + H2O <=> Tetrahydrofolate + L-Serine (R00945, EC 2.1.2.1). Catalysed by glycine hydroxymethyltransferase: LXH13_05215, LXH13_16695, LXH13_27095, LXH13_27660.
5) L-Serine <=> Pyruvate. L-Serine <=> Pyruvate + Ammonia (R00220, EC 4.3.1.17, 4.3.1.19). Catalysed by L-serine dehydratase: LXH13_27655; threonine dehydratase: LXH13_02410, ilvA (LXH13_16030), LXH13_37160.

[NAD biosynthesis, tryptophan => quinolinate => NAD (module M00912, partly present)]
1) L-Tryptophan <=> L-Formylkynurenine. L-Tryptophan + Oxygen <=> L-Formylkynurenine (R00678, EC 1.13.11.11). Catalysed by tryptophan 2,3-dioxygenase: LXH13_05105, LXH13_19705.
2) L-Formylkynurenine <=> L-Kynurenine. Reaction R01959. No gene is listed for this step.
3) L-Kynurenine <=> 3-Hydroxy-L-kynurenine. Reaction R01960. No gene is listed for this step.
4) 3-Hydroxy-L-kynurenine <=> 3-Hydroxyanthranilate. 3-Hydroxy-L-kynurenine + H2O <=> 3-Hydroxyanthranilate + L-Alanine (R02668, EC 3.7.1.3). Catalysed by kynureninase: kynU (LXH13_19700).
5) 3-Hydroxyanthranilate <=> 2-Amino-3-carboxymuconate semialdehyde. Reaction R02665. No gene is listed for this step.
6) 2-Amino-3-carboxymuconate semialdehyde <=> Quinolinate. Quinolinate + H2O <=> 2-Amino-3-carboxymuconate semialdehyde (R04293). Non-enzymatic.
7) Quinolinate <=> Nicotinate D-ribonucleotide. Reaction R03348 (nadC), as in step 3 of module M00115.
8) Nicotinate D-ribonucleotide <=> Deamino-NAD+. Reaction R03005 (nadD), as in step 4 of module M00115.
9) Deamino-NAD+ <=> NAD+. Reaction R00257 (LXH13_11770), as in step 5 of module M00115.

[Lysine biosynthesis, mediated by LysW, 2-aminoadipate => lysine (module M00031, partly present)]
1) L-2-Aminoadipate <=> LysW-gamma-L-alpha-aminoadipate. L-2-Aminoadipate + alpha-Aminoadipate carrier protein LysW + ATP <=> LysW-gamma-L-alpha-aminoadipate + ADP + Orthophosphate (R09775, EC 6.3.2.43). Catalysed by [lysine-biosynthesis-protein LysW]---L-2-aminoadipate ligase: LXH13_29730.
2) LysW-gamma-L-alpha-aminoadipate <=> LysW-gamma-L-alpha-aminoadipyl 6-phosphate. LysW-gamma-L-alpha-aminoadipate + ATP <=> LysW-gamma-L-alpha-aminoadipyl 6-phosphate + ADP (R09776, EC 2.7.2.17). Catalysed by [amino group carrier protein]-L-2-aminoadipate/L-glutamate 6-kinase: LXH13_29740.
3) LysW-gamma-L-alpha-aminoadipyl 6-phosphate <=> LysW-gamma-L-alpha-aminoadipate 6-semialdehyde. LysW-gamma-L-alpha-aminoadipyl 6-phosphate + NADPH + H+ <=> LysW-gamma-L-alpha-aminoadipate 6-semialdehyde + NADP+ + Orthophosphate (R09777, EC 1.2.1.103). Catalysed by [amino group carrier protein]-6-phospho-L-2-aminoadipate/5-phospho-L-glutamate reductase: argC (LXH13_29735).
4) LysW-gamma-L-alpha-aminoadipate 6-semialdehyde <=> LysW-gamma-L-lysine. Reaction R09778. No gene is listed for this step.
5) LysW-gamma-L-lysine <=> L-Lysine. LysW-gamma-L-lysine + H2O <=> L-Lysine + alpha-Aminoadipate carrier protein LysW (R09779, EC 3.5.1.130). Catalysed by [amino group carrier protein]-lysine/ornithine hydrolase: LXH13_29745.

[Pyrimidine degradation, uracil => beta-alanine, thymine => 3-aminoisobutanoate (module M00046, partly present)]
1) Uracil <=> 5,6-Dihydrouracil. Reaction R00978 or R00977. No gene is listed for this step.
2) 5,6-Dihydrouracil <=> 3-Ureidopropionate. 5,6-Dihydrouracil + H2O <=> 3-Ureidopropionate (R02269, EC 3.5.2.2). Catalysed by dihydropyrimidinase: hydA (LXH13_31520).
3) 3-Ureidopropionate <=> beta-Alanine. 3-Ureidopropionate + H2O <=> beta-Alanine + CO2 + Ammonia (R00905, EC 3.5.1.6). Catalysed by beta-ureidopropionase: LXH13_31500, LXH13_31515; beta-ureidopropionase / N-carbamoyl-L-amino-acid hydrolase: LXH13_24360.
4) New starting compound: Thymine <=> (R)-5,6-Dihydrothymine. Reaction R01415 or R11026. No gene is listed for this step.
5) (R)-5,6-Dihydrothymine <=> (R)-3-Ureidoisobutyrate. (R)-5,6-Dihydrothymine + H2O <=> (R)-3-Ureidoisobutyrate (R03055, EC 3.5.2.2). Catalysed by dihydropyrimidinase: hydA.
6) (R)-3-Ureidoisobutyrate <=> (R)-3-Amino-2-methylpropanoate. (R)-3-Ureidoisobutyrate + H2O <=> (R)-3-Amino-2-methylpropanoate + CO2 + Ammonia (R04666, EC 3.5.1.6). Catalysed by beta-ureidopropionase: LXH13_31500, LXH13_31515; beta-ureidopropionase / N-carbamoyl-L-amino-acid hydrolase: LXH13_24360.

[Tyrosine degradation, tyrosine => homogentisate (module M00044, partly present)]
1) L-Tyrosine <=> 3-(4-Hydroxyphenyl)pyruvate. L-Tyrosine + 2-Oxoglutarate <=> 3-(4-Hydroxyphenyl)pyruvate + L-Glutamate (R00734, EC 2.6.1.1, 2.6.1.9). Catalysed by aspartate aminotransferase: LXH13_17495; histidinol-phosphate aminotransferase: cobC, LXH13_10815, hisC.
2) 3-(4-Hydroxyphenyl)pyruvate <=> Homogentisate. 3-(4-Hydroxyphenyl)pyruvate + Oxygen <=> Homogentisate + CO2 (R02521, EC 1.13.11.27). Catalysed by 4-hydroxyphenylpyruvate dioxygenase: hppD (LXH13_25105).
3) Homogentisate <=> 4-Maleylacetoacetate. Homogentisate + Oxygen <=> 4-Maleylacetoacetate (R02519, EC 1.13.11.5). Catalysed by homogentisate 1,2-dioxygenase: hmgA (LXH13_08740).
4) 4-Maleylacetoacetate <=> 4-Fumarylacetoacetate. Reaction R03181. No gene is listed for this step.
5) 4-Fumarylacetoacetate <=> Acetoacetate + Fumarate. Acetoacetate + Fumarate <=> 4-Fumarylacetoacetate + H2O (R01364, EC 3.7.1.2). Catalysed by fumarylacetoacetase: fahA (LXH13_17780).

[Fatty acid biosynthesis, initiation (module M00082, partly present)]
1) Acetyl-CoA <=> Malonyl-CoA. ATP + Acetyl-CoA + HCO3- <=> ADP + Orthophosphate + Malonyl-CoA (R00742, EC 6.4.1.2). Catalysed by acetyl-CoA/propionyl-CoA/long-chain acyl-CoA carboxylase, biotin carboxylase, biotin carboxyl carrier protein: LXH13_16195.
2) Malonyl-CoA <=> Malonyl-[acyl-carrier protein]. Malonyl-CoA + Acyl-carrier protein <=> CoA + Malonyl-[acyl-carrier protein] (R01626, EC 2.3.1.39). Catalysed by [acyl-carrier-protein] S-malonyltransferase: LXH13_12880.
3) From the substrate of step 1: Acetyl-CoA <=> Acetyl-[acyl-carrier protein]. Reaction R01624. No gene is listed for this step.
4) Acetyl-[acyl-carrier protein] + Malonyl-[acyl-carrier protein] <=> Acetoacetyl-[acp]. Acetyl-[acyl-carrier protein] + Malonyl-[acyl-carrier protein] <=> Acetoacetyl-[acp] + CO2 + Acyl-carrier protein (R04355, EC 2.3.1.179). Catalysed by 3-oxoacyl-[acyl-carrier-protein] synthase II: LXH13_11975, LXH13_12045, fabF (LXH13_12895).
Alternative to steps 3-4: Acetyl-CoA + Malonyl-[acyl-carrier protein] <=> Acetoacetyl-[acp]. Acetyl-CoA + Malonyl-[acyl-carrier protein] <=> Acetoacetyl-[acp] + CoA + CO2 (R10707, EC 2.3.1.180). Catalysed by 3-oxoacyl-[acyl-carrier-protein] synthase III: LXH13_11980, LXH13_12005, LXH13_12885, LXH13_14005, LXH13_32175.

[Semi-phosphorylative Entner-Doudoroff pathway, gluconate => glycerate-3P (module M00308, partly present)]
1) D-Gluconic acid <=> 2-Dehydro-3-deoxy-D-gluconate. Reaction R01538. No gene is listed for this step.
2) 2-Dehydro-3-deoxy-D-gluconate <=> 2-Dehydro-3-deoxy-6-phospho-D-gluconate. ATP + 2-Dehydro-3-deoxy-D-gluconate <=> ADP + 2-Dehydro-3-deoxy-6-phospho-D-gluconate (R01541, EC 2.7.1.45). Catalysed by 2-dehydro-3-deoxygluconokinase: LXH13_05305, LXH13_15880.
3) 2-Dehydro-3-deoxy-6-phospho-D-gluconate <=> D-Glyceraldehyde 3-phosphate + Pyruvate (R05605, EC 4.1.2.14). Catalysed by 2-dehydro-3-deoxyphosphogluconate aldolase / (4S)-4-hydroxy-2-oxoglutarate aldolase: LXH13_05315, eda (LXH13_12380).
4) D-Glyceraldehyde 3-phosphate <=> 3-Phospho-D-glyceroyl phosphate. Reaction R01061 (LXH13_03435, gap), as in step 6 of module M00001.
5) 3-Phospho-D-glyceroyl phosphate <=> 3-Phospho-D-glycerate. Reaction R01512 (LXH13_10115), as in step 7 of module M00001.

[Molybdenum cofactor biosynthesis, GTP => molybdenum cofactor (module M00880, partly present)]
1) GTP <=> (8S)-3',8-Cyclo-7,8-dihydroguanosine 5'-triphosphate. GTP + S-Adenosyl-L-methionine + Reduced acceptor <=> (8S)-3',8-Cyclo-7,8-dihydroguanosine 5'-triphosphate + 5'-Deoxyadenosine + L-Methionine + Acceptor (R09394, EC 4.1.99.22). Catalysed by GTP 3',8-cyclase: moaA (LXH13_09385).
2) (8S)-3',8-Cyclo-7,8-dihydroguanosine 5'-triphosphate <=> Precursor Z. (8S)-3',8-Cyclo-7,8-dihydroguanosine 5'-triphosphate + H2O <=> Precursor Z + Diphosphate (R11372, EC 4.6.1.17). Catalysed by cyclic pyranopterin monophosphate synthase: moaC (LXH13_23775).
3) Precursor Z <=> Molybdopterin. Precursor Z + 2 Thiocarboxy-[sulfur-carrier protein] <=> Molybdopterin + 2 Sulfur-carrier protein (R09395, EC 2.8.1.12). Catalysed by molybdopterin synthase catalytic subunit: LXH13_26440.
4) Molybdopterin <=> Adenylated molybdopterin. Reaction R09726. No gene is listed for this step.
5) Adenylated molybdopterin <=> Molybdoenzyme molybdenum cofactor. Adenylated molybdopterin + Molybdate <=> Molybdoenzyme molybdenum cofactor + AMP + H2O (R09735, EC 2.10.1.1). Catalysed by molybdopterin molybdotransferase: LXH13_20310, LXH13_23770.

[Ergothioneine biosynthesis, bacteria, histidine => ergothioneine (module M01062, partly present)]
1) L-Glutamate + L-Cysteine <=> gamma-L-Glutamyl-L-cysteine. ATP + L-Glutamate + L-Cysteine <=> ADP + Orthophosphate + gamma-L-Glutamyl-L-cysteine (R00894, EC 6.3.2.2). Catalysed by glutamate---cysteine ligase: egtA (LXH13_34680); glutamate---cysteine ligase / carboxylate-amine ligase: LXH13_02145.
2) New starting compound: L-Histidine <=> Hercynine. L-Histidine + 3 S-Adenosyl-L-methionine + H+ <=> Hercynine + 3 S-Adenosyl-L-homocysteine (R01169, EC 2.1.1.44). Catalysed by L-histidine Nalpha-methyltransferase: egtD (LXH13_34665).
